One subsystem of Path2Models BMID000000142448, a genome-scale metabolic model of Mycobacterium tuberculosis (strain ATCC 35801 / TMC 107 / Erdman): 5 reactions and 37 genes.
The model assigns no subsystems; reactions are grouped by the KEGG pathway of their KEGG reaction, so a group may be only a fragment of its pathway. Arrows are two-way because the pipeline did not curate directions.

- H(+) + NADH(2-) + acetoacetyl-CoA(4-) <-> (S)-3-hydroxybutanoyl-CoA(4-) + NAD(+) in the intracellular. (S)-3-Hydroxybutanoyl-CoA:NAD+ oxidoreductase (EC 1.1.1.157, 1.1.1.211, 1.1.1.35), encoded by ERDMAN_0952 or ERDMAN_0513 or ERDMAN_1884. KEGG R01975.
- H2O + crotonoyl-CoA(4-) <-> (S)-3-hydroxybutanoyl-CoA(4-) in the intracellular. (S)-3-Hydroxybutanoyl-CoA hydro-lyase (EC 4.2.1.-, 4.2.1.116, 4.2.1.17, 4.2.1.55), encoded by ERDMAN_0249 or ERDMAN_0501 or ERDMAN_0696 or ERDMAN_0744 or ERDMAN_0746 or ERDMAN_0952 or ERDMAN_1000 or ERDMAN_1078 or ERDMAN_1194 or ERDMAN_1195 or ERDMAN_1278 or ERDMAN_1279 or ERDMAN_1639 or ERDMAN_2132 or ERDMAN_2733 or ERDMAN_2941 or ERDMAN_3104 or ERDMAN_3326 or ERDMAN_3695 or ERDMAN_3696 or ERDMAN_3855 or ERDMAN_3895 or ERDMAN_4139. KEGG R03026.
- CoA + acetoacetyl-CoA(4-) <-> 2 acetyl-CoA(4-) in the intracellular. Acetyl-CoA:acetyl-CoA C-acetyltransferase (EC 2.3.1.16, 2.3.1.9), encoded by ERDMAN_0272 or ERDMAN_0951 or ERDMAN_1011 or ERDMAN_1199 or ERDMAN_1272 or ERDMAN_1483 or ERDMAN_2059 or ERDMAN_3863 or ERDMAN_3891 or ERDMAN_3901. KEGG R00238.
- CO(2) + crotonoyl-CoA(4-) + a reduced electron-transfer flavoprotein <-> Electron-transferring flavoprotein + glutaryl-CoA(5-) in the intracellular. Glutaryl-CoA:(acceptor) 2,3-oxidoreductase (decarboxylating) (EC 1.3.8.6, 1.3.99.7), encoded by ERDMAN_0441. KEGG R02488.
- dihydrolipoylprotein + glutaryl-CoA(5-) <-> CoA + [Dihydrolipoyllysine-residue succinyltransferase] S-glutaryldihydrolipoyllysine in the intracellular. Glutaryl-CoA:dihydrolipoamide S-succinyltransferase (EC 2.3.1.61), encoded by ERDMAN_2433. KEGG R02571.

Subsystem: Lysine degradation